Organism: Mus musculus
Category: Metabolic

Description
A triglyceride (TG, triacylglycerol, TAG, or triacylglyceride) is an ester derived from glycerol and three fatty acids. Triglycerides are the main constituents of body fat in humans and other animals, as well as vegetable fat. They are also present in the blood to enable the bidirectional transference of adipose fat and blood glucose from the liver, and are a major component of human skin oils (Wikipedia). De novo biosynthesis of triglycerides is also known as the phosphatidic acid pathway, and it is mainly associated with the liver and adipose tissue. All membrane-localized enzymes are coloured dark green in the image. First, dihydroxyacetone phosphate (or glycerone phosphate) from glycolysis is used by the cytosolic enzyme glycerol-3-phosphate dehydrogenase [NAD(+)] to synthesize sn-glycerol 3-phosphate. Second, the mitochondrial outer membrane enzyme glycerol-3-phosphate acyltransferase esterifies an acyl-group to the sn-1 position of sn-glycerol 3-phosphate to form 1-acyl-sn-glycerol 3-phosphate (lysophosphatidic acid or LPA). The next three steps are localized to the endoplasmic reticulum membrane. The enzyme 1-acyl-sn-glycerol-3-phosphate acyltransferase converts LPA into phosphatidic acid (1,2-diacyl-sn-glycerol 3-phosphate) by esterifying an acyl-group to the sn-2 position of the glycerol backbone. Next, magnesium-dependent phosphatidate phosphatase catalyzes the conversion of phosphatidic acid into diacylglycerol. Last, the enzyme diacylglycerol O-acyltransferase synthesizes triacylglycerol from diacylglycerol and a fatty acyl-CoA.

Reactions and transport
1. NADH + Dihydroxyacetone phosphate + Hydrogen Ion => NAD + Glycerol 3-phosphate; enzyme: Glycerol-3-phosphate dehydrogenase [NAD(+)], cytoplasmic (Gpd1)
2. Pentadecanoyl-CoA + Glycerol 3-phosphate => Coenzyme A + LPA(15:0/0:0); enzyme: Glycerol-3-phosphate acyltransferase 1, mitochondrial (Gpam)
3. Transport: LPA(15:0/0:0) [Mitochondrial Outer Membrane] => LPA(15:0/0:0) [Endoplasmic Reticulum Membrane]
4. Stearoyl-CoA + LPA(15:0/0:0) => Coenzyme A + PA(15:0/18:0); enzyme: 1-acyl-sn-glycerol-3-phosphate acyltransferase beta (Agpat2)
5. PA(15:0/18:0) + Water => DG(15:0/18:0/0:0) + Phosphate; enzyme: Phosphatidate phosphatase LPIN1 (Lpin1)
6. Eicosapentaenoyl-CoA + DG(15:0/18:0/0:0) => Coenzyme A + TG(15:0/18:0/20:5(5Z,8Z,11Z,14Z,17Z)); enzyme: Diacylglycerol O-acyltransferase 1 (Dgat1)

Linked pathways
Glycolysis via Dihydroxyacetone phosphate

Proteins
Diacylglycerol O-acyltransferase 1 (Dgat1, Q9Z2A7); Glycerol-3-phosphate acyltransferase 1, mitochondrial (Gpam, Q61586); Phosphatidate phosphatase LPIN1 (Lpin1, Q91ZP3); 1-acyl-sn-glycerol-3-phosphate acyltransferase beta (Agpat2, Q8K3K7); Glycerol-3-phosphate dehydrogenase [NAD(+)], cytoplasmic (Gpd1, P13707)

Metabolites
Coenzyme A; DG(15:0/18:0/0:0); Dihydroxyacetone phosphate; Eicosapentaenoyl-CoA; Glycerol 3-phosphate; Hydrogen Ion; LPA(15:0/0:0); NAD; NADH; PA(15:0/18:0); Pentadecanoyl-CoA; Phosphate; Stearoyl-CoA; TG(15:0/18:0/20:5(5Z,8Z,11Z,14Z,17Z)); Water

Pathway: De Novo Triacylglycerol Biosynthesis TG(15:0/18:0/20:5(5Z,8Z,11Z,14Z,17Z)) (SMP0064836, PW065846)